One subsystem of AGORA2 Actinomyces turicensis ACS 279 V Col4, a genome-scale metabolic model of Actinomyces turicensis ACS 279 V Col4, version 2.01: 10 reactions and 10 genes.

- 5-amino-1-(5-phospho-D-ribosyl)imidazole-4-carboxylate + H+ → 5-amino-1-(5-phospho-D-ribosyl)imidazole + CO2 in the cytosol. 5aizc decarboxylase (EC 4.1.1.21), encoded by (g.28017.CDS.1109 and g.28017.CDS.1004) or g.28017.CDS.1004 or g.28017.CDS.1109. MetaNetX MNXR81638.
- Adenosine + H2O + H+ → Inosine + Ammonium in the cytosol. Adenosine Deaminase (EC 3.5.4.4), encoded by g.28017.CDS.981 or g.28017.CDS.1544 or g.28017.CDS.381. Rhea 24411; KEGG R01560; MetaNetX MNXR95432.
- Inosine + phosphate ⇌ Hypoxanthine + alpha-D-Ribose 1-phosphate in the cytosol. Purine-Nucleoside Phosphorylase (Inosine) (EC 2.4.2.1, 2.4.2.15), encoded by g.28017.CDS.985. Rhea 27649; KEGG R01863; MetaNetX MNXR103347.
- Deoxyinosine + phosphate ⇌ 2-Deoxy-D-ribose 1-phosphate + Hypoxanthine in the cytosol. Purine-Nucleoside Phosphorylase (Deoxyinosine) (EC 2.4.2.1, 2.4.2.4), encoded by g.28017.CDS.985. Rhea 27753; KEGG R02748; MetaNetX MNXR103348.
- 2-deoxyadenosine + phosphate ⇌ 2-Deoxy-D-ribose 1-phosphate + Adenine in the cytosol. Purine-Nucleoside Phosphorylase (Deoxyadenosine) (EC 2.4.2.1), encoded by g.28017.CDS.985. Rhea 27745; KEGG R02557; MetaNetX MNXR103344.
- Deoxyguanosine + phosphate ⇌ 2-Deoxy-D-ribose 1-phosphate + Guanine in the cytosol. Purine-Nucleoside Phosphorylase (Deoxyguanosine) (EC 2.4.2.1, 2.4.2.4), encoded by g.28017.CDS.985. Rhea 27741; KEGG R01969; MetaNetX MNXR103346.
- Guanine + H2O + H+ → Ammonium + Xanthine in the cytosol. Guanine Deaminase (EC 3.5.4.3), encoded by g.28017.CDS.381 or g.28017.CDS.1544 or g.28017.CDS.981. Rhea 14668; KEGG R01676; MetaNetX MNXR100464.
- 5-Phospho-alpha-D-ribose 1-diphosphate + Xanthine → Diphosphate + Xanthosine 5-phosphate in the cytosol. xanthine phosphoribosyltransferase (EC 2.4.2.22, 2.4.2.8), encoded by g.28017.CDS.530 or g.28017.CDS.978. KEGG R02142; MetaNetX MNXR105243.
- Guanosine + phosphate ⇌ Guanine + alpha-D-Ribose 1-phosphate in the cytosol. Purine-Nucleoside Phosphorylase (Guanosine) (EC 2.4.2.1, 2.4.2.15), encoded by g.28017.CDS.985. Rhea 13236; KEGG R02147; MetaNetX MNXR103345.
- Adenosine + H2O → Adenine + D-ribose in the cytosol. adenosine hydrolase (EC 3.2.2.8), encoded by g.28017.CDS.1598 or g.28017.CDS.998. MetaNetX MNXR68287.

Genes: g.28017.CDS.1109, g.28017.CDS.1004, g.28017.CDS.981, g.28017.CDS.1544, g.28017.CDS.381, g.28017.CDS.1598, g.28017.CDS.998, g.28017.CDS.985, g.28017.CDS.530, g.28017.CDS.978

Subsystem: Purine catabolism